ModelinRefCondition_sucsal_c (bgoli/cbmpy-dev), a genome-scale metabolic model of an organism or community that the file does not name: subsystems with one or two reactions
The model file names no subsystems; reactions are grouped by the subsystem or pathway that their identifiers have in BiGG, VMH, KEGG or MetaCyc, so a group may be only a fragment of its pathway.

Nucleotide Metabolism
1. CTP synthase (NH3), EC 6.3.4.2
   ATP + Ammonium + UTP => ADP + 2 H+ + Phosphate + CTP  (cytosol)

Peptidoglycan biosynthesis
1. Peptidoglycan subunit synthesis Synechocystis sp. PCC6803
   Undecaprenyl-diphospho-N-acetylmuramoyl-(N-acetylglucosamine)-L-ala-D-glu-meso-2,6-diaminopimeloyl-D-ala-D-ala => H+ + Peptidoglycan subunit of Synechocystis sp. PCC8603 + Undecaprenyl diphosphate  (cytosol)
2. Flypase
   Peptidoglycan subunit of Synechocystis sp. PCC8603 [cytosol] => Peptidoglycan subunit of Synechocystis sp. PCC8603 [periplasm]

Vitamin B6 metabolism
1. pyridoxine oxidase, EC 1.1.3.12, 1.4.3.5
   O2 + Pyridoxine <=> Hydrogen peroxide + Pyridoxal  (cytosol)
2. pyridoxine 5'-phosphate oxidase
   O2 + Pyridoxine 5'-phosphate <=> Hydrogen peroxide + Pyridoxal 5'-phosphate  (cytosol)

Butanoate metabolism
1. succinate-semialdehyde dehydrogenase (NADP) reversible
   H2O + NADP+ + Succinic semialdehyde <=> 2 H+ + NADPH + Succinate  (cytosol)
2. HCO3 equilibration reaction, EC 4.2.1.1
   CO2 + H2O <=> H+ + Bicarbonate  (cytosol)

Glyoxylate Metabolism
1. glycerate kinase, EC 2.7.1.31
   ATP + (R)-Glycerate => ADP + H+ + 3-Phospho-D-glycerate  (cytosol)
2. glyoxalate carboligase, EC 4.1.1.47
   H+ + 2 Glyoxylate => CO2 + 2-Hydroxy-3-oxopropanoate  (cytosol)

Cofactor biosynthesis: Vitamin B12
1. Precorrin 5 <=> Precorrin 6X, EC 2.1.1.152
   H2O + S-Adenosyl-L-methionine + Precorrin 5 => H+ + Acetate + S-Adenosyl-L-homocysteine + Precorrin 6A  (cytosol)
2. precorrin-8X methylmutase, EC 5.4.99.61
   H+ + Precorrin 8 => Hydrogenobyrinate  (cytosol)

Tetrahydrobiopterin
1. 6-pyruvoyltetrahydropterin synthase, EC 4.2.3.12
   2-Amino-4-hydroxy-6-(erythro-1,2,3-trihydroxypropyl)dihydropteridine triphosphate => Inorganic triphosphate + 6-Pyruvoyl-5,6,7,8-tetrahydropterin  (cytosol)

ROS Detoxification
1. catalase, EC 1.11.1.21, 1.11.1.6
   2 Hydrogen peroxide => O2 + 2 H2O  (cytosol)

Heme Degradation
1. Heme oxygenase 1, EC 1.14.99.3
   5 H+ + 3 O2 + 3 NADPH + Protoheme => 3 H2O + 3 NADP+ + Biliverdin + Fe2+ + Carbon monoxide  (cytosol)
2. Nad(p)h biliverdin reductase, EC 1.3.1.24
   H+ + NADPH + Biliverdin => NADP+ + Bilirubin  (cytosol)

PHB byosynthesis
1. acetoacetyl CoA reductase, EC 1.1.1.36
   H+ + NADPH + Acetoacetyl-CoA => NADP+ + (R)-3-Hydroxybutyryl-CoA  (cytosol)
2. PHB synthetasa
   (R)-3-Hydroxybutyryl-CoA + Growing PHB granule => CoA + PHB granule  (cytosol)

Respiration
1. polyphosphate kinase
   ATP + Diphosphate <=> ADP + Inorganic triphosphate  (cytosol)

Carbon fixation
1. Ribulose-bisphosphate carboxylase, EC 1.13.11, 4.1.1.39
   O2 + D-Ribulose 1,5-bisphosphate => 2 H+ + 3-Phospho-D-glycerate + 2-Phosphoglycolate  (cytosol)

TCA cycle
1. Pyruvate dehydrogenase (dihydrolipoamide dehydrogenase) reversible, EC 1.8.1, 1.8.1.4
   NAD+ + Dihydrolipoamide <=> H+ + NADH + Lipoamide  (cytosol)

Amino Acid Metabolism
1. puta3, EC 1.2.1.88, 1.5.1.12
   NAD+ + H2O + L-Glutamate 5-semialdehyde => 2 H+ + NADH + L-Glutamate  (cytosol)

Sulfur Cysteine and methionine metabolism
1. ferredoxin-sulfite reductase, EC 1.8.7.1
   8 H+ + 6 Reduced ferredoxin + Sulfite => 3 H2O + 6 Oxidized ferredoxin + Hydrogen sulfide  (cytosol)

Nucleotides
1. nucleoside-diphosphate kinase (ATP_dIDP), EC 2.7.4.6
   ATP + dIDP <=> ADP + dITP  (cytosol)
2. sulfate adenylyltransferase, EC 2.7.7.4
   ATP + H+ + Sulfate => Diphosphate + Adenosine 5'-phosphosulfate  (cytosol)

cyanophycin metabolism
1. Cyanophycinase
   2 H2O + Cyanophycin (multi-Larginyl-poli [L--aspartic acid]) polimer (n+2) => L-Aspartate + L-Arginine + Cyanophycin (multi-Larginyl-poli [L--aspartic acid]) polimer (n)  (cytosol)
2. Cyanophycin sinthetase
   2 ATP + L-Aspartate + L-Arginine + Cyanophycin (multi-Larginyl-poli [L--aspartic acid]) polimer (n) => 2 ADP + 2 H+ + 2 Phosphate + Cyanophycin (multi-Larginyl-poli [L--aspartic acid]) polimer (n+2)  (cytosol)

Central Metabolism
1. glycerol-3-phosphate dehydrogenase (FAD), EC 1.1.5.3, 1.1.99.5
   FAD [cytosol] + Glycerol 3-phosphate [cytosol] => Dihydroxyacetone phosphate [cytosol] + FADH2 [extracellular space]
2. ribulose-bisphosphate carboxylase, EC 4.1.1.39
   CO2 + H2O + D-Ribulose 1,5-bisphosphate => 2 H+ + 2 3-Phospho-D-glycerate  (cytosol)

Steroid biosynthesis
1. squalene mutase (cyclizing), EC 5.4.99.17
   Squalene => Diploptene  (cytosol)
2. squalene mutase (cyclizing), EC 4.2.1.129
   H2O + Squalene => Diplopterol  (cytosol)

Purine metabolism
1. nucleoside-diphosphate kinase (ATP_IDP), EC 2.7.4.6
   ATP + IDP <=> ADP + ITP  (cytosol)
2. adenine phosphoribosyltransferase, EC 2.4.2.7
   Diphosphate + 5-Amino-1-(5-Phospho-D-ribosyl)imidazole-4-carboxamide <=> 5-Phospho-alpha-D-ribose 1-diphosphate + C04051  (cytosol)

Sterol Metabolism
1. Squalene synthase, EC 2.5.1.21
   H+ + NADPH + 2 Farnesyl diphosphate => NADP+ + 2 Diphosphate + Squalene  (cytosol)

beta-Alanine metabolism
1. beta-Aminopropion aldehyde_NAD+ oxidoreductase
   NAD+ + H2O + beta-Aminopropion aldehyde => 2 H+ + NADH + beta-Alanine  (cytosol)

Pyridoxine Metabolism
1. pyridoxal oxidase, EC 1.4.3.5
   0.5 O2 + 2 H2O + Ammonium + Pyridoxal <=> 2 Hydrogen peroxide + Pyridoxamine  (cytosol)

NAD Metabolism
1. NMN synthetase, EC 2.4.2.12
   H+ + 5-Phospho-alpha-D-ribose 1-diphosphate + Nicotinamide => Diphosphate + NMN  (cytosol)
2. NAD synthase (glutamine-hydrolysing), EC 6.3.5.1
   ATP + H2O + L-Glutamine + Deamino-NAD+ => H+ + NAD+ + Diphosphate + L-Glutamate + AMP  (cytosol)

Pyrimidine metabolism
1. pyruvate kinase(5), EC 2.7.1.40
   H+ + Phosphoenolpyruvate + IDP => Pyruvate + ITP  (cytosol)
2. dCTP deaminase, EC 3.5.4.13
   H+ + H2O + CTP => Ammonium + UTP  (cytosol)

Hydrogen production
1. Bidirectional [NiFe] Hydrogenase, EC 1.12.1.3, 1.12.1.5
   H+ + NADPH <=> NADP+ + H2  (cytosol)

Gluconeogenesis
1. pyruvate dehydrogenase (lipoamide), EC 1.2.4.1
   H+ + Pyruvate + Lipoamide => CO2 + S-Acetyldihydrolipoamide  (cytosol)
2. pyruvate dehydrogenase (dihydrolipoamide) reversible, EC 2.3.1.12, 2.3.1.168
   CoA + S-Acetyldihydrolipoamide <=> Acetyl-CoA + Dihydrolipoamide  (cytosol)

Glycine, serine, alanine, and threonine metabolism
1. aspartate kinase, irreversible
   ATP + L-Aspartate => ADP + 4-Phospho-L-aspartate  (cytosol)
2. homoserine dehydrogenase (NADH)
   NAD+ + L-Homoserine <=> H+ + NADH + L-Aspartate 4-semialdehyde  (cytosol)

Polyprenyl Metabolism
1. decaprenyl synthase, EC 2.5.1.91
   Farnesyl diphosphate + 7 Isopentenyl diphosphate => 7 Diphosphate + all trans Decaprenyl diphosphate  (cytosol)
2. undecaprenyl-diphosphate synthase
   Isopentenyl diphosphate + all trans Decaprenyl diphosphate => Diphosphate + Undecaprenyl diphosphate  (cytosol)

Phenylalanine metabolism
1. Phenylpyruvate_oxygen oxidoreductase (hydroxylating,decarboxylating), EC 1.13.11.27
   O2 + Phenylpyruvate => CO2 + 2-Hydroxyphenylacetate  (cytosol)

Transport, Outer Membrane
1. Bicarbonate transport via diffusion (extracellular to periplasm)
   Bicarbonate [extracellular space] <=> Bicarbonate [periplasm]

Glycogen and sucrose metabolism
1. sucrose phosphate synthase, EC 2.4.1.14
   D-Fructose 6-phosphate + UDPglucose => H+ + UDP + Sucrose 6-phosphate  (cytosol)
2. sucrose-phosphate phosphatase, EC 3.1.3.24
   H2O + Sucrose 6-phosphate => Phosphate + Sucrose  (cytosol)

Tyrosine metabolism
1. 3,4-Dihydroxyphenylethyleneglycol_NAD+ oxidoreductase, EC 1.1.1.1
   H+ + 3,4-Dihydroxymandelaldehyde + NADH <=> 3,4-Dihydroxyphenylethyleneglycol + NAD+  (cytosol)
2. 4-Hydroxyphenylpyruvate_oxygen oxidoreductase, EC 1.13.11.27
   3-(4-Hydroxyphenyl)pyruvate + O2 => CO2 + Homogentisate  (cytosol)

Cholesterol metabolism
1. farnesyltranstransferase, EC 2.5.1.29
   Farnesyl diphosphate + Isopentenyl diphosphate => Diphosphate + Geranylgeranyl diphosphate  (cytosol)

Thiamin Biosynthesis
1. thiazole synthesis from xylulose
   Oxidized ferredoxin + L-Cysteine + L-Tyrosine + 1-deoxy-D-xylulose => H+ + CO2 + H2O + Pyruvate + Ammonium + Reduced ferredoxin + 4-Hydroxy-benzyl alcohol + 4-Methyl-5-(2-hydroxyethyl)-thiazole  (cytosol)

Thiamine metabolism
1. 4-amino-5-hydroxymethyl-2-methylpyrimidine synthetase
   2 H+ + 5-amino-1-(5-phospho-D-ribosyl)imidazole => Phosphate + 4-Amino-5-hydroxymethyl-2-methylpyrimidine + Glycolaldehyde  (cytosol)

CoA Biosynthesis
1. 4'-Phosphopantothenate:L-cysteine ligase, EC 6.3.2, 6.3.2.5
   ATP + L-Cysteine + D-4'-Phosphopantothenate => H+ + Diphosphate + AMP + N-((R)-4-Phosphopantothenoyl)-L-cysteine  (cytosol)

Transport, extracellular
1. co transport via diffusion (extracellular to periplasm)
   Carbon monoxide [extracellular space] <=> Carbon monoxide [periplasm]

Urea cycle/amino group metabolism
1. arginase, EC 3.5.3.1
   H2O + L-Arginine => Urea + Ornithine  (cytosol)

Calvin cycle/Pentose phosphate pathway
1. phosphoribulokinase, EC 2.7.1.19
   ATP + D-Ribulose 5-phosphate => ADP + H+ + D-Ribulose 1,5-bisphosphate  (cytosol)

Folate biosynthesis
1. dihydroneopterin aldolase
   Dihydroneopterin => Glycolaldehyde + 2-Amino-4-hydroxy-6-hydroxymethyl-7,8-dihydropteridine  (cytosol)
2. Dihydropteroate synthase
   4-Aminobenzoate + 2-Amino-4-hydroxy-6-hydroxymethyl-7,8-dihydropteridine => H2O + Dihydropteroate  (cytosol)

Biomass and maintenance functions
1. Nucleoside-triphosphatase (ATP), EC 3.6.1.15, 3.6.1.3, 3.6.1.5
   ATP + H2O => ADP + Phosphate + H+  (cytosol)

Galactose metabolism
1. UTP-glucose-1-phosphate uridylyltransferase
   H+ + UTP + D-Glucose 1-phosphate <=> Diphosphate + UDPglucose  (cytosol)
2. galactokinase
   ATP + D-Galactose => ADP + H+ + alpha-D-Galactose 1-phosphate  (cytosol)

IMP Biosynthesis
1. phosphoribosylaminoimidazole carboxylase, EC 4.1.1.21
   CO2 + 5-amino-1-(5-phospho-D-ribosyl)imidazole <=> H+ + 5-amino-1-(5-phospho-D-ribosyl)imidazole-4-carboxylate  (cytosol)

Transport, ABC system
1. Urea transport via ABC system (periplasm)
   ATP [cytosol] + H2O [cytosol] + Urea [periplasm] => ADP [cytosol] + H+ [cytosol] + Phosphate [cytosol] + Urea [cytosol]

Vitamin B12 metabolism
1. threonine-phosphate decarboxylase
   H+ + L-Threonine O-3-phosphate => CO2 + D-1-Aminopropan-2-ol O-phosphate  (cytosol)

COA SYNTHESIS
1. pantetheine-phosphate adenylyltransferase
   ATP + H+ + Pantetheine 4'-phosphate <=> Diphosphate + Dephospho-CoA  (cytosol)

Tryptophan metabolism
1. aldehyde dehydrogenase (indole-3-acetaldehyde, NAD), EC 1.2.1.3
   NAD+ + H2O + Indole-3-acetaldehyde => 2 H+ + NADH + Indole-3-acetate  (cytosol)

Peptidoglycan Metabolism
1. UDP-N-acetylmuramoyl-L-alanyl-D-glutamyl-L-lysyl-D-alanyl-D-alanine synthetase (gamma-glutamate), EC 6.3.2.10
   ATP + D-Alanyl-D-alanine + Reduced ferredoxin + UDP-N-acetylmuramoyl-L-alanyl-gamma-D-glutamyl-L-lysine => ADP + Phosphate + Oxidized ferredoxin + UDP-N-acetylmuramoyl-L-alanyl-gamma-D-glutamyl-L-lysyl-D-alanyl-D-alanine  (cytosol)

Glutathione metabolism
1. glutathione peridoxase
   Hydrogen peroxide + 2 Reduced glutathione <=> 2 H2O + Oxidized glutathione  (cytosol)
2. glutathione hydralase (periplasmic), EC 3.4.19, 3.4.19.13
   H2O + Reduced glutathione => L-Glutamate + Cys-Gly  (cytosol)

Glycine and Serine Metabolism
1. phosphoglycerate dehydrogenase reversible, EC 1.1.1.95
   NAD+ + 3-Phospho-D-glycerate => H+ + NADH + 3-Phosphohydroxypyruvate  (cytosol)
2. glycine hydroxymethyltransferase, reversible, EC 2.1.2.1
   5,6,7,8-Tetrahydrofolate + L-Serine <=> H2O + Glycine + 5,10-Methylenetetrahydrofolate  (cytosol)

Cofactor and Prosthetic Group Biosynthesis, Porphyrin and Chlorophyll Metabolism
1. cobaltochelatase, EC 6.6.1.2
   ATP + H2O + Co2+ + Hydrogenobyrinate a,c diamide => ADP + 2 H+ + Phosphate + Cob(II)yrinate a,c diamide  (cytosol)

Heme synthesis
1. glutamate-1-semialdehyde aminotransferase
   L-Glutamate 1-semialdehyde => 5-Amino-4-oxopentanoate  (cytosol)

Inositol phosphate metabolism
1. myo-Inositol-1-phosphate synthase, EC 5.5.1.4
   D-Glucose 6-phosphate => 1D-myo-Inositol 1-phosphate  (cytosol)

Terpenoid Biosynthesis
1. geranylgeranyl diphosphate reductase, EC 1.3.1.83
   3 H+ + 3 NADPH + Geranylgeranyl diphosphate => 3 NADP+ + Phytyl diphosphate  (cytosol)

Phenylalanine, tyrosine and tryptophan biosynthesis
1. Anthranilate synthase 2, EC 4.1.3.27
   chorismate + Ammonium => H+ + Pyruvate + H2O + Anthranilate  (cytosol)

Glycerolipid metabolism
1. D-Glyceraldehyde dehydrogenase, EC 1.2.1.3
   NAD+ + H2O + D-Glyceraldehyde <=> 2 H+ + NADH + (R)-Glycerate  (cytosol)

Phylloquinone biosynthesis
1. demethylphylloquinone methyltransferase, EC 2.1.1.163
   S-Adenosyl-L-methionine + Demethylphylloquinone => H+ + S-Adenosyl-L-homocysteine + Phylloquinone  (cytosol)

Glycine, serine and threonine metabolism
1. L-serine ammonia-lyase, EC 4.3.1.15, 4.3.1.17, 4.3.1.19
   L-Serine => Pyruvate + Ammonium  (cytosol)

Methionine and cysteine metabolism
1. serine O-acetyltransferase, irreversible
   Acetyl-CoA + L-Serine => CoA + O-Acetyl-L-serine  (cytosol)

Purine synthesis
1. phosphoribosylglycinamide synthetase
   ATP + Glycine + 5-Phospho-beta-D-ribosylamine => ADP + H+ + Phosphate + N1-(5-Phospho-D-ribosyl)glycinamide  (cytosol)
2. phosphoribosylaminoimidazolesuccinocarboxamide synthase
   ATP + L-Aspartate + 5-amino-1-(5-phospho-D-ribosyl)imidazole-4-carboxylate <=> ADP + H+ + Phosphate + (S)-2-[5-Amino-1-(5-phospho-D-ribosyl)imidazole-4-carboxamido]succinate  (cytosol)

UREA CYCLE
1. urease, EC 3.5.1.5
   2 H+ + H2O + Urea => CO2 + 2 Ammonium  (cytosol)

Photorespiration/Glyoxylate Degredation
1. oxalate decarboxylase, EC 4.1.1.2
   H+ + Oxalate => CO2 + Formate  (cytosol)

Transport: Thylakoid Membrane
1. O2 transport (diffusion), lumen
   O2 [thylakoid lumen] <=> O2 [cytosol]
2. H2O transport via diffusion (tilacoid)
   H2O [thylakoid lumen] <=> H2O [cytosol]

Aminosugar metabolism
1. UDP-N-acetyl-D-glucosamine 2-epimerase (Hydrolysis), EC 3.2.1.183, 5.1.3.14, 5.1.3.7
   H2O + UDP-N-acetyl-D-glucosamine <=> H+ + UDP + N-Acetyl-D-mannosamine  (cytosol)

Carbohydrate Metabolism
1. Acetolactate decarboxylase, EC 4.1.1.5
   (S)-2-Acetolactate + H+ <=> CO2 + R-Acetoin  (cytosol)